A KEGG organism pathway
Organism: Escherichia coli O150:H5 SE15 (commensal) (Prokaryotes > Bacteria > Enterobacteria > Escherichia)
The steps and any description are KEGG's general ones. This genome's genes are matched to them by orthology.

Interactions and regulation (reference wiring, genes placed by orthology)
  Key: -> activation, -| inhibition, => induced expression, =| repressed expression, --- binding, -+- dissociation, ..> indirect effect, -/- lost interaction, ... state change.
  ECSF_2280 [ptsI] -> ECSF_3306 [ptsH]/ECSF_2279 [ptsH] (phosphorylation)
  ECSF_3306 [ptsH]/ECSF_2279 [ptsH] -> the complex of ECSF_2281 [crr] + ECSF_1000 [ptsG]; ECSF_0608 [nagE]; the complex of ECSF_1482 [malX]/ECSF_2630 [malX]/ECSF_4175 [malX] + ECSF_2281 [crr]; ECSF_2567 [scrA]; ECSF_3570 [bglF]; ECSF_2281 [crr]; the complex of ECSF_4129 [treB] + ECSF_2281 [crr]; the complex of ECSF_2291 [murP] + ECSF_2281 [crr]; the complex of ECSF_1598 [celB] + ECSF_1599 [celA] + ECSF_1597 [celC]; ECSF_2730 [cmtB]/ECSF_2729 [mtlA]/ECSF_3431 [mtlA]; ECSF_0663 [mngA]; the complex of ECSF_1675 [manZ] + ECSF_1674 [manY] + ECSF_1673 [manX]; the complex of ECSF_3873 [sorM] + ECSF_3874 [sorA] + ECSF_3875 [sorB] + ECSF_3876 [sorF]; the complex of ECSF_2969 [agaV] + ECSF_2971 [agaE] + ECSF_2970 [agaW] + ECSF_2972 [agaF]; the complex of ECSF_2976 [agaB] + ECSF_2972 [agaF] + ECSF_2978 [agaD] + ECSF_2977 [agaC]; the complex of ECSF_2497 [srlE] + ECSF_2498 [srlB] + ECSF_2496 [srlA]; the complex of ECSF_3303 [gatB]/ECSF_4237 [gatB]/ECSF_1975 [gatB] + ECSF_1974 [gatC]/ECSF_3304 [gatC]/ECSF_4236 [gatC] + ECSF_3302 [gatA]/ECSF_4234 [gatA]/ECSF_1976 [gatA]; the complex of ECSF_4079 [ulaA]/ECSF_4181 [ulaA] + ECSF_4081 [ulaC]/ECSF_4179 [ulaC] + ECSF_4080 [ulaB]/ECSF_4180 [ulaB]; ECSF_3671 [ptsG] (phosphorylation)
  The complex of ECSF_2281 [crr] + ECSF_1000 [ptsG] is linked to D-Glucose 6-phosphate (relation type not given)
  The complex of ECSF_1675 [manZ] + ECSF_1674 [manY] + ECSF_1673 [manX] is linked to D-Mannose 6-phosphate (relation type not given)
  ECSF_3671 [ptsG] is linked to D-Glucose 6-phosphate (relation type not given)
  ECSF_0608 [nagE] is linked to N-Acetyl-D-glucosamine 6-phosphate (relation type not given)
  The complex of ECSF_1482 [malX]/ECSF_2630 [malX]/ECSF_4175 [malX] + ECSF_2281 [crr] is linked to Maltose 6'-phosphate/D-Glucose 6-phosphate (relation type not given)
  The complex of ECSF_3873 [sorM] + ECSF_3874 [sorA] + ECSF_3875 [sorB] + ECSF_3876 [sorF] is linked to Sorbose 1-phosphate (relation type not given)
  ECSF_3570 [bglF] is linked to Arbutin 6-phosphate/Salicin 6-phosphate (relation type not given)
  ECSF_2567 [scrA] is linked to Sucrose 6-phosphate (relation type not given)
  ECSF_2281 [crr] is linked to Arbutin 6-phosphate/Salicin 6-phosphate/6-Phospho-beta-D-glucosyl-(1,4)-D-glucose (relation type not given)
  The complex of ECSF_2976 [agaB] + ECSF_2972 [agaF] + ECSF_2978 [agaD] + ECSF_2977 [agaC] is linked to D-Galactosamine 6-phosphate (relation type not given)
  The complex of ECSF_2969 [agaV] + ECSF_2971 [agaE] + ECSF_2970 [agaW] + ECSF_2972 [agaF] is linked to N-Acetyl-D-galactosamine 6-phosphate (relation type not given)
  The complex of ECSF_2291 [murP] + ECSF_2281 [crr] is linked to N-Acetylmuramic acid 6-phosphate (relation type not given)
  The complex of ECSF_4129 [treB] + ECSF_2281 [crr] is linked to alpha,alpha'-Trehalose 6-phosphate (relation type not given)
  The complex of ECSF_3303 [gatB]/ECSF_4237 [gatB]/ECSF_1975 [gatB] + ECSF_1974 [gatC]/ECSF_3304 [gatC]/ECSF_4236 [gatC] + ECSF_3302 [gatA]/ECSF_4234 [gatA]/ECSF_1976 [gatA] is linked to Galactitol 1-phosphate (relation type not given)
  The complex of ECSF_2497 [srlE] + ECSF_2498 [srlB] + ECSF_2496 [srlA] is linked to Sorbitol 6-phosphate (relation type not given)
  ECSF_0663 [mngA] is linked to 2-O-(6-Phospho-alpha-mannosyl)-D-glycerate (relation type not given)
  ECSF_2730 [cmtB]/ECSF_2729 [mtlA]/ECSF_3431 [mtlA] is linked to D-Mannitol 1-phosphate (relation type not given)
  The complex of ECSF_4079 [ulaA]/ECSF_4181 [ulaA] + ECSF_4081 [ulaC]/ECSF_4179 [ulaC] + ECSF_4080 [ulaB]/ECSF_4180 [ulaB] is linked to L-Ascorbate 6-phosphate (relation type not given)
  The complex of ECSF_1598 [celB] + ECSF_1599 [celA] + ECSF_1597 [celC] is linked to N,N'-Diacetylchitobiose 6'-phosphate/6-Phospho-beta-D-glucosyl-(1,4)-D-glucose (relation type not given)
  ECSF_2280 [ptsI] -> ECSF_2050 [fruB]/ECSF_3306 [ptsH]/ECSF_2279 [ptsH] (phosphorylation)
  ECSF_2050 [fruB]/ECSF_3306 [ptsH]/ECSF_2279 [ptsH] -> ECSF_2048 [fruA] group (ECSF_2048 [fruA], ECSF_3496 [fruA], ECSF_3497 [fruAb], ECSF_3498 [fruB]) (phosphorylation)
  D-Glucose is linked to the complex of ECSF_2281 [crr] + ECSF_1000 [ptsG] (relation type not given)
  D-Mannose is linked to the complex of ECSF_1675 [manZ] + ECSF_1674 [manY] + ECSF_1673 [manX] (relation type not given)
  ECSF_2049 [fruK] is linked to beta-D-Fructose 1,6-bisphosphate (relation type not given)
  N-Acetyl-D-glucosamine is linked to ECSF_0608 [nagE] (relation type not given)
  Maltose/D-Glucose is linked to the complex of ECSF_1482 [malX]/ECSF_2630 [malX]/ECSF_4175 [malX] + ECSF_2281 [crr] (relation type not given)
  D-Glucose/D-Glucoside is linked to ECSF_3671 [ptsG] (relation type not given)
  Sorbose is linked to the complex of ECSF_3873 [sorM] + ECSF_3874 [sorA] + ECSF_3875 [sorB] + ECSF_3876 [sorF] (relation type not given)
  ECSF_2644 [ptsP] -> ECSF_3038 [ptsO] (phosphorylation)
  ECSF_3038 [ptsO] -> ECSF_3036 [ptsN] (phosphorylation)
  Sucrose is linked to ECSF_2567 [scrA] (relation type not given)
  Arbutin/Salicin is linked to ECSF_3570 [bglF] (relation type not given)
  Arbutin/Salicin/Cellobiose is linked to ECSF_2281 [crr] (relation type not given)
  N-Acetyl-D-galactosamine is linked to the complex of ECSF_2969 [agaV] + ECSF_2971 [agaE] + ECSF_2970 [agaW] + ECSF_2972 [agaF] (relation type not given)
  D-Galactosamine is linked to the complex of ECSF_2976 [agaB] + ECSF_2972 [agaF] + ECSF_2978 [agaD] + ECSF_2977 [agaC] (relation type not given)
  Nitrogen is linked to ECSF_3036 [ptsN] (relation type not given)
  alpha,alpha-Trehalose is linked to the complex of ECSF_4129 [treB] + ECSF_2281 [crr] (relation type not given)
  N-Acetylmuramate is linked to the complex of ECSF_2291 [murP] + ECSF_2281 [crr] (relation type not given)
  D-Sorbitol is linked to the complex of ECSF_2497 [srlE] + ECSF_2498 [srlB] + ECSF_2496 [srlA] (relation type not given)
  Galactitol is linked to the complex of ECSF_3303 [gatB]/ECSF_4237 [gatB]/ECSF_1975 [gatB] + ECSF_1974 [gatC]/ECSF_3304 [gatC]/ECSF_4236 [gatC] + ECSF_3302 [gatA]/ECSF_4234 [gatA]/ECSF_1976 [gatA] (relation type not given)
  Mannitol is linked to ECSF_2730 [cmtB]/ECSF_2729 [mtlA]/ECSF_3431 [mtlA] (relation type not given)
  2-O-(alpha-D-Mannosyl)-D-glycerate is linked to ECSF_0663 [mngA] (relation type not given)
  Ascorbate is linked to the complex of ECSF_4079 [ulaA]/ECSF_4181 [ulaA] + ECSF_4081 [ulaC]/ECSF_4179 [ulaC] + ECSF_4080 [ulaB]/ECSF_4180 [ulaB] (relation type not given)
  Cellobiose/Chitobiose is linked to the complex of ECSF_1598 [celB] + ECSF_1599 [celA] + ECSF_1597 [celC] (relation type not given)

Genes
  ECSF_2280: PTS system enzyme I [K08483; EC 2.7.3.9]
  ECSF_3306: putative PTS system phosphocarrier protein [K02784]
  ECSF_2279: phosphocarrier protein HPr [K02784]
  ECSF_3671: PTS system glucose-specific IIBC components [K20118; EC 2.7.1.199]
  ECSF_2281: PTS system glucose-specific IIA component [K02777; EC 2.7.1.-]
  ECSF_1000: PTS system glucose-specific IIBC components [K02779; EC 2.7.1.199]
  ECSF_0608: PTS system N-acetylglucosamine-specific IIABC components [K02804; EC 2.7.1.193]
  ECSF_1482: PTS system maltose/glucose-specific IIABC components [K02791; EC 2.7.1.199, 2.7.1.208]
  ECSF_2630: PTS system maltose/glucose-specific IIABC components [K02791; EC 2.7.1.199, 2.7.1.208]
  ECSF_4175: PTS system glucose-specific IIBC components [K02791; EC 2.7.1.199, 2.7.1.208]
  ECSF_2567: PTS system sucrose-specific IIBC components [K02810; EC 2.7.1.211]
  ECSF_3570: PTS system beta-glucoside-specific IIABC components [K02757; EC 2.7.1.-]
  ECSF_4129: PTS system trehalose-specific IIBC components [K02819; EC 2.7.1.201]
  ECSF_2291: putative PTS enzyme sucrose-specific IIBC components [K11192; EC 2.7.1.192]
  ECSF_2730: PTS system mannitol-specific IIA component [K02798; EC 2.7.1.197]
  ECSF_2729: PTS system mannitol-specific IIBC components [K02800; EC 2.7.1.197]
  ECSF_3431: PTS system mannitol-specific IIABC components [K02800; EC 2.7.1.197]
  ECSF_0663: PTS system fructose-specific IIABC components [K11200; EC 2.7.1.195]
  ECSF_1597: PTS system cellobiose-specific IIA component [K02759; EC 2.7.1.196, 2.7.1.205]
  ECSF_1599: PTS system cellobiose-specific IIB component [K02760; EC 2.7.1.196, 2.7.1.205]
  ECSF_1598: PTS system cellobiose-specific IIC component [K02761]
  ECSF_1673: PTS system mannose-specific IIAB components [K02794; EC 2.7.1.191]
  ECSF_1674: PTS system mannose-specific IIC component [K02795]
  ECSF_1675: PTS system mannose-specific IID component [K02796]
  ECSF_3876: PTS system mannose-specific IIA component [K02812; EC 2.7.1.206]
  ECSF_3875: PTS system mannose-specific IIB component [K02813; EC 2.7.1.206]
  ECSF_3874: PTS system mannose-specific IIC component [K02814]
  ECSF_3873: PTS system mannose-specific IID component [K02815]
  ECSF_2972: PTS system N-acetylgalactosamine-specific IIA component [K02744; EC 2.7.1.-]
  ECSF_2969: PTS system N-acetylgalactosamine-specific IIB component [K02745; EC 2.7.1.-]
  ECSF_2970: PTS system N-acetylgalactosamine-specific IIC component [K02746]
  ECSF_2971: PTS system N-acetylgalactosamine-specific IID component [K02747]
  ECSF_2976: PTS system N-acetylgalactosamine-specific IIB component [K10984; EC 2.7.1.-]
  ECSF_2977: PTS system N-acetylgalactosamine-specific IIC component [K10985]
  ECSF_2978: PTS system N-acetylgalactosamine-specific IID component [K10986]
  ECSF_2498: PTS system glucitol/sorbitol-specific IIA component [K02781; EC 2.7.1.198]
  ECSF_2497: PTS system glucitol/sorbitol-specific IIB component [K02782; EC 2.7.1.198]
  ECSF_2496: PTS system glucitol/sorbitol-specific IIC component [K02783]
  ECSF_3302: PTS system galactitol-specific IIA component [K02773; EC 2.7.1.200]
  ECSF_4234: PTS system IIA component [K02773; EC 2.7.1.200]
  ECSF_1976: PTS system galactitol-specific IIA component [K02773; EC 2.7.1.200]
  ECSF_3303: PTS system galactitol-specific IIB component [K02774; EC 2.7.1.200]
  ECSF_4237: PTS system IIB component [K02774; EC 2.7.1.200]
  ECSF_1975: PTS system galactitol-specific IIB component [K02774; EC 2.7.1.200]
  ECSF_1974: PTS system galactitol-specific IIC component [K02775]
  ECSF_3304: PTS system galactitol-specific IIC component [K02775]
  ECSF_4236: PTS system IIC component [K02775]
  ECSF_4081: putative PTS system IIA component [K02821; EC 2.7.1.194]
  ECSF_4179: PTS system mannitol-specific IIA component [K02821; EC 2.7.1.194]
  ECSF_4080: putative PTS system IIB component [K02822; EC 2.7.1.194]
  ECSF_4180: PTS system mannitol-specific IIB component [K02822; EC 2.7.1.194]
  ECSF_4079: conserved hypothetical protein [K03475]
  ECSF_4181: PTS system mannitol-specific IIC component [K03475]
  ECSF_2050: PTS system fructose-specific IIA component [K11183; EC 2.7.1.202]
  ECSF_2048: PTS system fructose-specific IIBC components [K02770; EC 2.7.1.202]
  ECSF_3496: PTS system fructose specific IIC component [K02770; EC 2.7.1.202]
  ECSF_3497: PTS system fructose specific IIB component [K02769; EC 2.7.1.202]
  ECSF_3498: PTS system fructose specific IIA component [K02768; EC 2.7.1.202]
  ECSF_2049: 1-phosphofructokinase [K00882; EC 2.7.1.56]
  ECSF_2644: PTS system enzyme I [K08484; EC 2.7.3.9]
  ECSF_3038: phosphocarrier protein NPr [K08485]
  ECSF_3036: PTS system IIA component [K02806; EC 2.7.1.-]

Name of this pathway: Phosphotransferase system (PTS) - Escherichia coli O150:H5 SE15 (commensal)
KEGG pathway ese02060
Class: Environmental Information Processing > Membrane transport
